One subsystem of NparisiiERTm3 (maureencarey/paradigm), a genome-scale metabolic model of an organism or community that the file does not name: 89 reactions and 7 genes.
The model file names no subsystems; reactions are grouped by the subsystem or pathway that their identifiers have in BiGG, VMH, KEGG or MetaCyc, so a group may be only a fragment of its pathway.

1. Glycerol dehydrogenase  NADP dependent, EC 1.1.1.156
   Glycerol + NADP+ => Dihydroxyacetone + H+ + NADPH  (cytosol)
   Genes: NEQG_02593-t26_1-p1

2. Delta5 desaturase (18:1(9Z)/18:3(5Z,9Z,12Z)) (DGTS)
   Diacylglyceryl-N,N,N-trimethylhomoserine (18:1(9Z)/18:2(9Z,12Z)) + 2 NADH + O2 => Diacylglyceryl-N,N,N-trimethylhomoserine (18:1(9Z)/18:3(5Z,9Z,12Z)) + 2 H2O + 2 NAD+  (cytosol)
   Genes: NEQG_00397-t26_1-p1

3. Long-chain acyl-CoA synthetase (18:1(11Z))
   ATP + CoA + Octadecenoate (n-C18:1) => AMP + (11Z)-octadecenoyl-coa + Diphosphate  (cytosol)
   Genes: NEQG_01943-t26_1-p1

4. 1-octadec-11-enoyl-sn-glycerol 3-phosphate O-acyltransferase ((11Z)-C18:1) (CoA substrate)
   1-octadec-11-enoyl-sn-glycerol 3-phosphate + (11Z)-octadecenoyl-coa => CoA + 1-(11Z)-octadecenoyl,2-(11Z)-octadecenoyl-sn-glycerol 3-phosphate  (cytosol)
   Genes: NEQG_00363-t26_1-p1

5. Phospholipid: diacylglycerol acyltransferase (18:1(11Z))
   1,2-Diacyl-sn-glycerol (1,2-di-(9Z)-octadecenoyl, 18:1(9Z)/18:1(9Z)) + 1-(11Z)-octadecenoyl,2-(11Z)-octadecenoyl-sn-glycerol 3-phosphate => 1-octadec-11-enoyl-sn-glycerol 3-phosphate + Triacylglycerol (18:1(9Z)/18:1(9Z)/18:1(11Z))  (cytosol)
   Genes: NEQG_00900-t26_1-p1

6. 1-octadec-11-enoyl-sn-glycerol 3-phosphate O-acyltransferase (n-C16:0) (CoA substrate)
   1-octadec-11-enoyl-sn-glycerol 3-phosphate + Palmitoyl-CoA (n-C16:0CoA) => CoA + 1-(11Z)-octadecenoyl,2-hexadecanoyl-sn-glycerol 3-phosphate  (cytosol)
   Genes: NEQG_00363-t26_1-p1

7. Phospholipid: diacylglycerol acyltransferase (16:0)
   1,2-Diacyl-sn-glycerol (1-hexadecanoyl,2-(9Z)-octadecenoyl, 16:0/18:1(9Z)) + 1-(11Z)-octadecenoyl,2-hexadecanoyl-sn-glycerol 3-phosphate => 1-octadec-11-enoyl-sn-glycerol 3-phosphate + Triacylglycerol (16:0/18:1(9Z)/16:0)  (cytosol)
   Genes: NEQG_00900-t26_1-p1

8. 1-octadec-11-enoyl-sn-glycerol 3-phosphate O-acyltransferase ((9Z)-C18:1) (CoA substrate)
   1-octadec-11-enoyl-sn-glycerol 3-phosphate + (9Z)-octadecenoyl-coa => CoA + 1-(11Z)-octadecenoyl,2-(9Z)-octadecenoyl-sn-glycerol 3-phosphate  (cytosol)
   Genes: NEQG_00363-t26_1-p1

9. Phospholipid: diacylglycerol acyltransferase (18:1(9Z))
   1,2-Diacyl-sn-glycerol (1-hexadecanoyl,2-(9Z)-octadecenoyl, 16:0/18:1(9Z)) + 1-(11Z)-octadecenoyl,2-(9Z)-octadecenoyl-sn-glycerol 3-phosphate => 1-octadec-11-enoyl-sn-glycerol 3-phosphate + Triacylglycerol (16:0/18:1(9Z)/18:1(9Z))  (cytosol)
   Genes: NEQG_00900-t26_1-p1

10. Phospholipid: diacylglycerol acyltransferase (18:1(9Z))
   1,2-Diacyl-sn-glycerol (1-octadecanoyl,2-(9Z)-octadecenoyl, 18:0/18:1(9Z)) + 1-(11Z)-octadecenoyl,2-(9Z)-octadecenoyl-sn-glycerol 3-phosphate => 1-octadec-11-enoyl-sn-glycerol 3-phosphate + Triacylglycerol (18:0/18:1(9Z)/18:1(9Z))  (cytosol)
   Genes: NEQG_00900-t26_1-p1

11. Phospholipid: diacylglycerol acyltransferase (18:1(9Z))
   1,2-Diacyl-sn-glycerol (1-(11Z)-octadecenoyl,2-(9Z)-octadecenoyl, 18:1(11Z)/18:1(9Z)) + 1-(11Z)-octadecenoyl,2-(9Z)-octadecenoyl-sn-glycerol 3-phosphate => 1-octadec-11-enoyl-sn-glycerol 3-phosphate + Triacylglycerol (18:1(11Z)/18:1(9Z)/18:1(9Z))  (cytosol)
   Genes: NEQG_00900-t26_1-p1

12. Phospholipid: diacylglycerol acyltransferase (18:1(9Z))
   1,2-Diacyl-sn-glycerol (1,2-di-(9Z)-octadecenoyl, 18:1(9Z)/18:1(9Z)) + 1-(11Z)-octadecenoyl,2-(9Z)-octadecenoyl-sn-glycerol 3-phosphate => 1-octadec-11-enoyl-sn-glycerol 3-phosphate + Triacylglycerol (18:1(9Z)/18:1(9Z)/18:1(9Z))  (cytosol)
   Genes: NEQG_00900-t26_1-p1

13. Phospholipid: diacylglycerol acyltransferase (18:1(9Z))
   1,2-Diacyl-sn-glycerol (1-hexadecanoyl,2-(11Z)-octadecenoyl, 16:0/18:1(11Z)) + 1-(11Z)-octadecenoyl,2-(9Z)-octadecenoyl-sn-glycerol 3-phosphate => 1-octadec-11-enoyl-sn-glycerol 3-phosphate + Triacylglycerol (16:0/18:1(11Z)/18:1(9Z))  (cytosol)
   Genes: NEQG_00900-t26_1-p1

14. Phospholipid: diacylglycerol acyltransferase (18:1(9Z))
   1,2-Diacyl-sn-glycerol (1,2-di-(11Z)-octadecenoyl, 18:1(11Z)/18:1(11Z)) + 1-(11Z)-octadecenoyl,2-(9Z)-octadecenoyl-sn-glycerol 3-phosphate => 1-octadec-11-enoyl-sn-glycerol 3-phosphate + Triacylglycerol (18:1(11Z)/18:1(11Z)/18:1(9Z))  (cytosol)
   Genes: NEQG_00900-t26_1-p1

15. Phospholipid: diacylglycerol acyltransferase (18:1(9Z))
   1,2-Diacyl-sn-glycerol (1-(9Z)-octadecenoyl,2-(11Z)-octadecenoyl, 18:1(9Z)/18:1(11Z)) + 1-(11Z)-octadecenoyl,2-(9Z)-octadecenoyl-sn-glycerol 3-phosphate => 1-octadec-11-enoyl-sn-glycerol 3-phosphate + Triacylglycerol (18:1(9Z)/18:1(11Z)/18:1(9Z))  (cytosol)
   Genes: NEQG_00900-t26_1-p1

16. Phospholipid: diacylglycerol acyltransferase (16:0)
   1,2-Diacyl-sn-glycerol (1-(11Z)-octadecenoyl,2-(9Z)-octadecenoyl, 18:1(11Z)/18:1(9Z)) + 1-(11Z)-octadecenoyl,2-hexadecanoyl-sn-glycerol 3-phosphate => 1-octadec-11-enoyl-sn-glycerol 3-phosphate + Triacylglycerol (18:1(11Z)/18:1(9Z)/16:0)  (cytosol)
   Genes: NEQG_00900-t26_1-p1

17. Phospholipid: diacylglycerol acyltransferase (16:0)
   1,2-Diacyl-sn-glycerol (1-(9Z)-octadecenoyl,2-(11Z)-octadecenoyl, 18:1(9Z)/18:1(11Z)) + 1-(11Z)-octadecenoyl,2-hexadecanoyl-sn-glycerol 3-phosphate => 1-octadec-11-enoyl-sn-glycerol 3-phosphate + Triacylglycerol (18:1(9Z)/18:1(11Z)/16:0)  (cytosol)
   Genes: NEQG_00900-t26_1-p1

18. Phospholipid: diacylglycerol acyltransferase (16:0)
   1,2-Diacyl-sn-glycerol (1-hexadecanoyl,2-(11Z)-octadecenoyl, 16:0/18:1(11Z)) + 1-(11Z)-octadecenoyl,2-hexadecanoyl-sn-glycerol 3-phosphate => 1-octadec-11-enoyl-sn-glycerol 3-phosphate + Triacylglycerol (16:0/18:1(11Z)/16:0)  (cytosol)
   Genes: NEQG_00900-t26_1-p1

19. Phospholipid: diacylglycerol acyltransferase (16:0)
   1,2-Diacyl-sn-glycerol (1,2-di-(11Z)-octadecenoyl, 18:1(11Z)/18:1(11Z)) + 1-(11Z)-octadecenoyl,2-hexadecanoyl-sn-glycerol 3-phosphate => 1-octadec-11-enoyl-sn-glycerol 3-phosphate + Triacylglycerol (18:1(11Z)/18:1(11Z)/16:0)  (cytosol)
   Genes: NEQG_00900-t26_1-p1

20. Phospholipid: diacylglycerol acyltransferase (16:0)
   1,2-Diacyl-sn-glycerol (1,2-di-(9Z)-octadecenoyl, 18:1(9Z)/18:1(9Z)) + 1-(11Z)-octadecenoyl,2-hexadecanoyl-sn-glycerol 3-phosphate => 1-octadec-11-enoyl-sn-glycerol 3-phosphate + Triacylglycerol (18:1(9Z)/18:1(9Z)/16:0)  (cytosol)
   Genes: NEQG_00900-t26_1-p1

21. Phospholipid: diacylglycerol acyltransferase (16:0)
   1,2-Diacyl-sn-glycerol (1-octadecanoyl,2-(9Z)-octadecenoyl, 18:0/18:1(9Z)) + 1-(11Z)-octadecenoyl,2-hexadecanoyl-sn-glycerol 3-phosphate => 1-octadec-11-enoyl-sn-glycerol 3-phosphate + Triacylglycerol (18:0/18:1(9Z)/16:0)  (cytosol)
   Genes: NEQG_00900-t26_1-p1

22. Phospholipid: diacylglycerol acyltransferase (18:1(11Z))
   1,2-Diacyl-sn-glycerol (1-hexadecanoyl,2-(9Z)-octadecenoyl, 16:0/18:1(9Z)) + 1-(11Z)-octadecenoyl,2-(11Z)-octadecenoyl-sn-glycerol 3-phosphate => 1-octadec-11-enoyl-sn-glycerol 3-phosphate + Triacylglycerol (16:0/18:1(9Z)/18:1(11Z))  (cytosol)
   Genes: NEQG_00900-t26_1-p1

23. Phospholipid: diacylglycerol acyltransferase (18:1(11Z))
   1,2-Diacyl-sn-glycerol (1,2-di-(11Z)-octadecenoyl, 18:1(11Z)/18:1(11Z)) + 1-(11Z)-octadecenoyl,2-(11Z)-octadecenoyl-sn-glycerol 3-phosphate => 1-octadec-11-enoyl-sn-glycerol 3-phosphate + Triacylglycerol (18:1(11Z)/18:1(11Z)/18:1(11Z))  (cytosol)
   Genes: NEQG_00900-t26_1-p1

24. Phospholipid: diacylglycerol acyltransferase (18:1(11Z))
   1,2-Diacyl-sn-glycerol (1-hexadecanoyl,2-(11Z)-octadecenoyl, 16:0/18:1(11Z)) + 1-(11Z)-octadecenoyl,2-(11Z)-octadecenoyl-sn-glycerol 3-phosphate => 1-octadec-11-enoyl-sn-glycerol 3-phosphate + Triacylglycerol (16:0/18:1(11Z)/18:1(11Z))  (cytosol)
   Genes: NEQG_00900-t26_1-p1

25. Phospholipid: diacylglycerol acyltransferase (18:1(11Z))
   1,2-Diacyl-sn-glycerol (1-(11Z)-octadecenoyl,2-(9Z)-octadecenoyl, 18:1(11Z)/18:1(9Z)) + 1-(11Z)-octadecenoyl,2-(11Z)-octadecenoyl-sn-glycerol 3-phosphate => 1-octadec-11-enoyl-sn-glycerol 3-phosphate + Triacylglycerol (18:1(11Z)/18:1(9Z)/18:1(11Z))  (cytosol)
   Genes: NEQG_00900-t26_1-p1

26. Phospholipid: diacylglycerol acyltransferase (18:1(11Z))
   1,2-Diacyl-sn-glycerol (1-octadecanoyl,2-(9Z)-octadecenoyl, 18:0/18:1(9Z)) + 1-(11Z)-octadecenoyl,2-(11Z)-octadecenoyl-sn-glycerol 3-phosphate => 1-octadec-11-enoyl-sn-glycerol 3-phosphate + Triacylglycerol (18:0/18:1(9Z)/18:1(11Z))  (cytosol)
   Genes: NEQG_00900-t26_1-p1

27. Phospholipid: diacylglycerol acyltransferase (18:1(11Z))
   1,2-Diacyl-sn-glycerol (1-(9Z)-octadecenoyl,2-(11Z)-octadecenoyl, 18:1(9Z)/18:1(11Z)) + 1-(11Z)-octadecenoyl,2-(11Z)-octadecenoyl-sn-glycerol 3-phosphate => 1-octadec-11-enoyl-sn-glycerol 3-phosphate + Triacylglycerol (18:1(9Z)/18:1(11Z)/18:1(11Z))  (cytosol)
   Genes: NEQG_00900-t26_1-p1

28. 1-octadec-9-enoyl-sn-glycerol 3-phosphateO-acyltransferase ((11Z)-C18:1) (CoA substrate)
   1-octadec-9-enoyl-sn-glycerol 3-phosphate + (11Z)-octadecenoyl-coa => CoA + 1-(9Z)-octadecenoyl,2-(11Z)-octadecenoyl-sn-glycerol 3-phosphate  (cytosol)
   Genes: NEQG_00363-t26_1-p1

29. Phospholipid: diacylglycerol acyltransferase (18:1(11Z))
   1,2-Diacyl-sn-glycerol (1,2-di-(9Z)-octadecenoyl, 18:1(9Z)/18:1(9Z)) + 1-(9Z)-octadecenoyl,2-(11Z)-octadecenoyl-sn-glycerol 3-phosphate => 1-octadec-9-enoyl-sn-glycerol 3-phosphate + Triacylglycerol (18:1(9Z)/18:1(9Z)/18:1(11Z))  (cytosol)
   Genes: NEQG_00900-t26_1-p1

30. 1-octadec-9-enoyl-sn-glycerol 3-phosphateO-acyltransferase (n-C16:0) (CoA substrate)
   1-octadec-9-enoyl-sn-glycerol 3-phosphate + Palmitoyl-CoA (n-C16:0CoA) => CoA + 1-(9Z)-octadecenoyl,2-hexadecanoyl-sn-glycerol 3-phosphate  (cytosol)
   Genes: NEQG_00363-t26_1-p1

31. Phospholipid: diacylglycerol acyltransferase (16:0)
   1,2-Diacyl-sn-glycerol (1-(11Z)-octadecenoyl,2-(9Z)-octadecenoyl, 18:1(11Z)/18:1(9Z)) + 1-(9Z)-octadecenoyl,2-hexadecanoyl-sn-glycerol 3-phosphate => 1-octadec-9-enoyl-sn-glycerol 3-phosphate + Triacylglycerol (18:1(11Z)/18:1(9Z)/16:0)  (cytosol)
   Genes: NEQG_00900-t26_1-p1

32. 1-octadec-9-enoyl-sn-glycerol 3-phosphateO-acyltransferase ((9Z)-C18:1) (CoA substrate)
   1-octadec-9-enoyl-sn-glycerol 3-phosphate + (9Z)-octadecenoyl-coa => CoA + 1,2-di-(9Z)-octadecenoyl-sn-glycerol 3-phosphate  (cytosol)
   Genes: NEQG_00363-t26_1-p1

33. Phospholipid: diacylglycerol acyltransferase (18:1(9Z))
   1,2-Diacyl-sn-glycerol (1-hexadecanoyl,2-(11Z)-octadecenoyl, 16:0/18:1(11Z)) + 1,2-di-(9Z)-octadecenoyl-sn-glycerol 3-phosphate => 1-octadec-9-enoyl-sn-glycerol 3-phosphate + Triacylglycerol (16:0/18:1(11Z)/18:1(9Z))  (cytosol)
   Genes: NEQG_00900-t26_1-p1

34. Phospholipid: diacylglycerol acyltransferase (18:1(9Z))
   1,2-Diacyl-sn-glycerol (1-hexadecanoyl,2-(9Z)-octadecenoyl, 16:0/18:1(9Z)) + 1,2-di-(9Z)-octadecenoyl-sn-glycerol 3-phosphate => 1-octadec-9-enoyl-sn-glycerol 3-phosphate + Triacylglycerol (16:0/18:1(9Z)/18:1(9Z))  (cytosol)
   Genes: NEQG_00900-t26_1-p1

35. Phospholipid: diacylglycerol acyltransferase (18:1(9Z))
   1,2-Diacyl-sn-glycerol (1-(9Z)-octadecenoyl,2-(11Z)-octadecenoyl, 18:1(9Z)/18:1(11Z)) + 1,2-di-(9Z)-octadecenoyl-sn-glycerol 3-phosphate => 1-octadec-9-enoyl-sn-glycerol 3-phosphate + Triacylglycerol (18:1(9Z)/18:1(11Z)/18:1(9Z))  (cytosol)
   Genes: NEQG_00900-t26_1-p1

36. Phospholipid: diacylglycerol acyltransferase (18:1(9Z))
   1,2-Diacyl-sn-glycerol (1,2-di-(11Z)-octadecenoyl, 18:1(11Z)/18:1(11Z)) + 1,2-di-(9Z)-octadecenoyl-sn-glycerol 3-phosphate => 1-octadec-9-enoyl-sn-glycerol 3-phosphate + Triacylglycerol (18:1(11Z)/18:1(11Z)/18:1(9Z))  (cytosol)
   Genes: NEQG_00900-t26_1-p1

37. Phospholipid: diacylglycerol acyltransferase (18:1(9Z))
   1,2-Diacyl-sn-glycerol (1-(11Z)-octadecenoyl,2-(9Z)-octadecenoyl, 18:1(11Z)/18:1(9Z)) + 1,2-di-(9Z)-octadecenoyl-sn-glycerol 3-phosphate => 1-octadec-9-enoyl-sn-glycerol 3-phosphate + Triacylglycerol (18:1(11Z)/18:1(9Z)/18:1(9Z))  (cytosol)
   Genes: NEQG_00900-t26_1-p1

38. Phospholipid: diacylglycerol acyltransferase (18:1(9Z))
   1,2-Diacyl-sn-glycerol (1,2-di-(9Z)-octadecenoyl, 18:1(9Z)/18:1(9Z)) + 1,2-di-(9Z)-octadecenoyl-sn-glycerol 3-phosphate => 1-octadec-9-enoyl-sn-glycerol 3-phosphate + Triacylglycerol (18:1(9Z)/18:1(9Z)/18:1(9Z))  (cytosol)
   Genes: NEQG_00900-t26_1-p1

39. Phospholipid: diacylglycerol acyltransferase (18:1(9Z))
   1,2-Diacyl-sn-glycerol (1-octadecanoyl,2-(9Z)-octadecenoyl, 18:0/18:1(9Z)) + 1,2-di-(9Z)-octadecenoyl-sn-glycerol 3-phosphate => 1-octadec-9-enoyl-sn-glycerol 3-phosphate + Triacylglycerol (18:0/18:1(9Z)/18:1(9Z))  (cytosol)
   Genes: NEQG_00900-t26_1-p1

40. Phospholipid: diacylglycerol acyltransferase (16:0)
   1,2-Diacyl-sn-glycerol (1-hexadecanoyl,2-(11Z)-octadecenoyl, 16:0/18:1(11Z)) + 1-(9Z)-octadecenoyl,2-hexadecanoyl-sn-glycerol 3-phosphate => 1-octadec-9-enoyl-sn-glycerol 3-phosphate + Triacylglycerol (16:0/18:1(11Z)/16:0)  (cytosol)
   Genes: NEQG_00900-t26_1-p1

41. Phospholipid: diacylglycerol acyltransferase (16:0)
   1,2-Diacyl-sn-glycerol (1-(9Z)-octadecenoyl,2-(11Z)-octadecenoyl, 18:1(9Z)/18:1(11Z)) + 1-(9Z)-octadecenoyl,2-hexadecanoyl-sn-glycerol 3-phosphate => 1-octadec-9-enoyl-sn-glycerol 3-phosphate + Triacylglycerol (18:1(9Z)/18:1(11Z)/16:0)  (cytosol)
   Genes: NEQG_00900-t26_1-p1

42. Phospholipid: diacylglycerol acyltransferase (16:0)
   1,2-Diacyl-sn-glycerol (1-hexadecanoyl,2-(9Z)-octadecenoyl, 16:0/18:1(9Z)) + 1-(9Z)-octadecenoyl,2-hexadecanoyl-sn-glycerol 3-phosphate => 1-octadec-9-enoyl-sn-glycerol 3-phosphate + Triacylglycerol (16:0/18:1(9Z)/16:0)  (cytosol)
   Genes: NEQG_00900-t26_1-p1

43. Phospholipid: diacylglycerol acyltransferase (16:0)
   1,2-Diacyl-sn-glycerol (1-octadecanoyl,2-(9Z)-octadecenoyl, 18:0/18:1(9Z)) + 1-(9Z)-octadecenoyl,2-hexadecanoyl-sn-glycerol 3-phosphate => 1-octadec-9-enoyl-sn-glycerol 3-phosphate + Triacylglycerol (18:0/18:1(9Z)/16:0)  (cytosol)
   Genes: NEQG_00900-t26_1-p1

44. Phospholipid: diacylglycerol acyltransferase (16:0)
   1,2-Diacyl-sn-glycerol (1,2-di-(11Z)-octadecenoyl, 18:1(11Z)/18:1(11Z)) + 1-(9Z)-octadecenoyl,2-hexadecanoyl-sn-glycerol 3-phosphate => 1-octadec-9-enoyl-sn-glycerol 3-phosphate + Triacylglycerol (18:1(11Z)/18:1(11Z)/16:0)  (cytosol)
   Genes: NEQG_00900-t26_1-p1

45. Phospholipid: diacylglycerol acyltransferase (16:0)
   1,2-Diacyl-sn-glycerol (1,2-di-(9Z)-octadecenoyl, 18:1(9Z)/18:1(9Z)) + 1-(9Z)-octadecenoyl,2-hexadecanoyl-sn-glycerol 3-phosphate => 1-octadec-9-enoyl-sn-glycerol 3-phosphate + Triacylglycerol (18:1(9Z)/18:1(9Z)/16:0)  (cytosol)
   Genes: NEQG_00900-t26_1-p1

46. Phospholipid: diacylglycerol acyltransferase (18:1(11Z))
   1,2-Diacyl-sn-glycerol (1-hexadecanoyl,2-(9Z)-octadecenoyl, 16:0/18:1(9Z)) + 1-(9Z)-octadecenoyl,2-(11Z)-octadecenoyl-sn-glycerol 3-phosphate => 1-octadec-9-enoyl-sn-glycerol 3-phosphate + Triacylglycerol (16:0/18:1(9Z)/18:1(11Z))  (cytosol)
   Genes: NEQG_00900-t26_1-p1

47. Phospholipid: diacylglycerol acyltransferase (18:1(11Z))
   1,2-Diacyl-sn-glycerol (1-(11Z)-octadecenoyl,2-(9Z)-octadecenoyl, 18:1(11Z)/18:1(9Z)) + 1-(9Z)-octadecenoyl,2-(11Z)-octadecenoyl-sn-glycerol 3-phosphate => 1-octadec-9-enoyl-sn-glycerol 3-phosphate + Triacylglycerol (18:1(11Z)/18:1(9Z)/18:1(11Z))  (cytosol)
   Genes: NEQG_00900-t26_1-p1

48. Phospholipid: diacylglycerol acyltransferase (18:1(11Z))
   1,2-Diacyl-sn-glycerol (1-(9Z)-octadecenoyl,2-(11Z)-octadecenoyl, 18:1(9Z)/18:1(11Z)) + 1-(9Z)-octadecenoyl,2-(11Z)-octadecenoyl-sn-glycerol 3-phosphate => 1-octadec-9-enoyl-sn-glycerol 3-phosphate + Triacylglycerol (18:1(9Z)/18:1(11Z)/18:1(11Z))  (cytosol)
   Genes: NEQG_00900-t26_1-p1

49. Phospholipid: diacylglycerol acyltransferase (18:1(11Z))
   1,2-Diacyl-sn-glycerol (1-hexadecanoyl,2-(11Z)-octadecenoyl, 16:0/18:1(11Z)) + 1-(9Z)-octadecenoyl,2-(11Z)-octadecenoyl-sn-glycerol 3-phosphate => 1-octadec-9-enoyl-sn-glycerol 3-phosphate + Triacylglycerol (16:0/18:1(11Z)/18:1(11Z))  (cytosol)
   Genes: NEQG_00900-t26_1-p1

50. Phospholipid: diacylglycerol acyltransferase (18:1(11Z))
   1,2-Diacyl-sn-glycerol (1-octadecanoyl,2-(9Z)-octadecenoyl, 18:0/18:1(9Z)) + 1-(9Z)-octadecenoyl,2-(11Z)-octadecenoyl-sn-glycerol 3-phosphate => 1-octadec-9-enoyl-sn-glycerol 3-phosphate + Triacylglycerol (18:0/18:1(9Z)/18:1(11Z))  (cytosol)
   Genes: NEQG_00900-t26_1-p1

51. Phospholipid: diacylglycerol acyltransferase (18:1(11Z))
   1,2-Diacyl-sn-glycerol (1,2-di-(11Z)-octadecenoyl, 18:1(11Z)/18:1(11Z)) + 1-(9Z)-octadecenoyl,2-(11Z)-octadecenoyl-sn-glycerol 3-phosphate => 1-octadec-9-enoyl-sn-glycerol 3-phosphate + Triacylglycerol (18:1(11Z)/18:1(11Z)/18:1(11Z))  (cytosol)
   Genes: NEQG_00900-t26_1-p1

52. Glycerol-3-phosphate: acyl-coa acyltransferase (18:1(11Z))
   Glycerol 3-phosphate + (11Z)-octadecenoyl-coa => 1-octadec-11-enoyl-sn-glycerol 3-phosphate + CoA  (cytosol)
   Genes: NEQG_00616-t26_1-p1

53. 1-hexadecanoyl-sn-glycerol 3-phosphate O-acyltransferase ((11Z)-C18:1) (CoA substrate)
   1-hexadecanoyl-sn-glycerol 3-phosphate + (11Z)-octadecenoyl-coa => CoA + 1-hexadecanoyl,2-(11Z)-octadecenoyl-sn-glycerol 3-phosphate  (cytosol)
   Genes: NEQG_00363-t26_1-p1

54. Phospholipid: diacylglycerol acyltransferase (18:1(11Z))
   1,2-Diacyl-sn-glycerol (1-hexadecanoyl,2-(9Z)-octadecenoyl, 16:0/18:1(9Z)) + 1-hexadecanoyl,2-(11Z)-octadecenoyl-sn-glycerol 3-phosphate => 1-hexadecanoyl-sn-glycerol 3-phosphate + Triacylglycerol (16:0/18:1(9Z)/18:1(11Z))  (cytosol)
   Genes: NEQG_00900-t26_1-p1

55. 1-hexadecanoyl-sn-glycerol 3-phosphate O-acyltransferase ((9Z)-C18:1) (CoA substrate)
   1-hexadecanoyl-sn-glycerol 3-phosphate + (9Z)-octadecenoyl-coa => CoA + 1-hexadecanoyl,2-(9Z)-octadecenoyl-sn-glycerol 3-phosphate  (cytosol)
   Genes: NEQG_00363-t26_1-p1

56. Phospholipid: diacylglycerol acyltransferase (18:1(9Z))
   1,2-Diacyl-sn-glycerol (1-(9Z)-octadecenoyl,2-(11Z)-octadecenoyl, 18:1(9Z)/18:1(11Z)) + 1-hexadecanoyl,2-(9Z)-octadecenoyl-sn-glycerol 3-phosphate => 1-hexadecanoyl-sn-glycerol 3-phosphate + Triacylglycerol (18:1(9Z)/18:1(11Z)/18:1(9Z))  (cytosol)
   Genes: NEQG_00900-t26_1-p1

57. Phospholipid: diacylglycerol acyltransferase (18:1(9Z))
   1,2-Diacyl-sn-glycerol (1-(11Z)-octadecenoyl,2-(9Z)-octadecenoyl, 18:1(11Z)/18:1(9Z)) + 1-hexadecanoyl,2-(9Z)-octadecenoyl-sn-glycerol 3-phosphate => 1-hexadecanoyl-sn-glycerol 3-phosphate + Triacylglycerol (18:1(11Z)/18:1(9Z)/18:1(9Z))  (cytosol)
   Genes: NEQG_00900-t26_1-p1

58. Phospholipid: diacylglycerol acyltransferase (18:1(9Z))
   1,2-Diacyl-sn-glycerol (1,2-di-(9Z)-octadecenoyl, 18:1(9Z)/18:1(9Z)) + 1-hexadecanoyl,2-(9Z)-octadecenoyl-sn-glycerol 3-phosphate => 1-hexadecanoyl-sn-glycerol 3-phosphate + Triacylglycerol (18:1(9Z)/18:1(9Z)/18:1(9Z))  (cytosol)
   Genes: NEQG_00900-t26_1-p1

59. Phospholipid: diacylglycerol acyltransferase (18:1(9Z))
   1,2-Diacyl-sn-glycerol (1-hexadecanoyl,2-(11Z)-octadecenoyl, 16:0/18:1(11Z)) + 1-hexadecanoyl,2-(9Z)-octadecenoyl-sn-glycerol 3-phosphate => 1-hexadecanoyl-sn-glycerol 3-phosphate + Triacylglycerol (16:0/18:1(11Z)/18:1(9Z))  (cytosol)
   Genes: NEQG_00900-t26_1-p1

60. Phospholipid: diacylglycerol acyltransferase (18:1(9Z))
   1,2-Diacyl-sn-glycerol (1-hexadecanoyl,2-(9Z)-octadecenoyl, 16:0/18:1(9Z)) + 1-hexadecanoyl,2-(9Z)-octadecenoyl-sn-glycerol 3-phosphate => 1-hexadecanoyl-sn-glycerol 3-phosphate + Triacylglycerol (16:0/18:1(9Z)/18:1(9Z))  (cytosol)
   Genes: NEQG_00900-t26_1-p1

61. Phospholipid: diacylglycerol acyltransferase (18:1(9Z))
   1,2-Diacyl-sn-glycerol (1-octadecanoyl,2-(9Z)-octadecenoyl, 18:0/18:1(9Z)) + 1-hexadecanoyl,2-(9Z)-octadecenoyl-sn-glycerol 3-phosphate => 1-hexadecanoyl-sn-glycerol 3-phosphate + Triacylglycerol (18:0/18:1(9Z)/18:1(9Z))  (cytosol)
   Genes: NEQG_00900-t26_1-p1

62. Phospholipid: diacylglycerol acyltransferase (18:1(9Z))
   1,2-Diacyl-sn-glycerol (1,2-di-(11Z)-octadecenoyl, 18:1(11Z)/18:1(11Z)) + 1-hexadecanoyl,2-(9Z)-octadecenoyl-sn-glycerol 3-phosphate => 1-hexadecanoyl-sn-glycerol 3-phosphate + Triacylglycerol (18:1(11Z)/18:1(11Z)/18:1(9Z))  (cytosol)
   Genes: NEQG_00900-t26_1-p1

63. Phospholipid: diacylglycerol acyltransferase (18:1(11Z))
   1,2-Diacyl-sn-glycerol (1-(11Z)-octadecenoyl,2-(9Z)-octadecenoyl, 18:1(11Z)/18:1(9Z)) + 1-hexadecanoyl,2-(11Z)-octadecenoyl-sn-glycerol 3-phosphate => 1-hexadecanoyl-sn-glycerol 3-phosphate + Triacylglycerol (18:1(11Z)/18:1(9Z)/18:1(11Z))  (cytosol)
   Genes: NEQG_00900-t26_1-p1

64. Phospholipid: diacylglycerol acyltransferase (18:1(11Z))
   1,2-Diacyl-sn-glycerol (1,2-di-(9Z)-octadecenoyl, 18:1(9Z)/18:1(9Z)) + 1-hexadecanoyl,2-(11Z)-octadecenoyl-sn-glycerol 3-phosphate => 1-hexadecanoyl-sn-glycerol 3-phosphate + Triacylglycerol (18:1(9Z)/18:1(9Z)/18:1(11Z))  (cytosol)
   Genes: NEQG_00900-t26_1-p1

65. Phospholipid: diacylglycerol acyltransferase (18:1(11Z))
   1,2-Diacyl-sn-glycerol (1-octadecanoyl,2-(9Z)-octadecenoyl, 18:0/18:1(9Z)) + 1-hexadecanoyl,2-(11Z)-octadecenoyl-sn-glycerol 3-phosphate => 1-hexadecanoyl-sn-glycerol 3-phosphate + Triacylglycerol (18:0/18:1(9Z)/18:1(11Z))  (cytosol)
   Genes: NEQG_00900-t26_1-p1

66. Phospholipid: diacylglycerol acyltransferase (18:1(11Z))
   1,2-Diacyl-sn-glycerol (1-hexadecanoyl,2-(11Z)-octadecenoyl, 16:0/18:1(11Z)) + 1-hexadecanoyl,2-(11Z)-octadecenoyl-sn-glycerol 3-phosphate => 1-hexadecanoyl-sn-glycerol 3-phosphate + Triacylglycerol (16:0/18:1(11Z)/18:1(11Z))  (cytosol)
   Genes: NEQG_00900-t26_1-p1

67. Phospholipid: diacylglycerol acyltransferase (18:1(11Z))
   1,2-Diacyl-sn-glycerol (1-(9Z)-octadecenoyl,2-(11Z)-octadecenoyl, 18:1(9Z)/18:1(11Z)) + 1-hexadecanoyl,2-(11Z)-octadecenoyl-sn-glycerol 3-phosphate => 1-hexadecanoyl-sn-glycerol 3-phosphate + Triacylglycerol (18:1(9Z)/18:1(11Z)/18:1(11Z))  (cytosol)
   Genes: NEQG_00900-t26_1-p1

68. Phospholipid: diacylglycerol acyltransferase (18:1(11Z))
   1,2-Diacyl-sn-glycerol (1,2-di-(11Z)-octadecenoyl, 18:1(11Z)/18:1(11Z)) + 1-hexadecanoyl,2-(11Z)-octadecenoyl-sn-glycerol 3-phosphate => 1-hexadecanoyl-sn-glycerol 3-phosphate + Triacylglycerol (18:1(11Z)/18:1(11Z)/18:1(11Z))  (cytosol)
   Genes: NEQG_00900-t26_1-p1

69. Delta5 desaturase (18:2(9Z,12Z)/18:3(5Z,9Z,12Z))
   Diacylglyceryl-N,N,N-trimethylhomoserine (18:2(9Z,12Z)/18:2(9Z,12Z)) + 2 NADH + O2 => Diacylglyceryl-N,N,N-trimethylhomoserine (18:2(9Z,12Z)/18:3(5Z,9Z,12Z)) + 2 H2O + 2 NAD+  (cytosol)
   Genes: NEQG_00397-t26_1-p1

70. Glycerol-3-phosphate: acyl-coa acyltransferase (16:0), EC 2.3.1.15
   Glycerol 3-phosphate + Palmitoyl-CoA (n-C16:0CoA) => 1-hexadecanoyl-sn-glycerol 3-phosphate + CoA  (cytosol)
   Genes: NEQG_00616-t26_1-p1

71. Delta5 desaturase (18:1(9Z)/18:3(5Z,9Z,12Z)) (PE)
   2 NADH + O2 + Phosphatidylethanolamine (18:1(9Z)/18:2(9Z,12Z)) => 2 H2O + 2 NAD+ + Phosphatidylethanolamine (18:1(9Z)/18:3(5Z,9Z,12Z))  (cytosol)
   Genes: NEQG_00397-t26_1-p1

72. Phosphatidylcholine diacylglycerol acyltransferase
   1 2 Diacylglycerol yeast specific + Phosphatidylcholine yeast specific => 1 Acyl sn glycerol 3 phosphocholine yeast specific + Triglyceride yeast specific  (cytosol)
   Genes: NEQG_00900-t26_1-p1

73. Long-chain acyl-CoA synthetase (18:1(9Z))
   ATP + CoA + Octadecenoate (18:1(9Z)) => AMP + (9Z)-octadecenoyl-coa + Diphosphate  (cytosol)
   Genes: NEQG_01943-t26_1-p1

74. Glycerol-3-phosphate: acyl-coa acyltransferase (18:1(9Z))
   Glycerol 3-phosphate + (9Z)-octadecenoyl-coa => 1-octadec-9-enoyl-sn-glycerol 3-phosphate + CoA  (cytosol)
   Genes: NEQG_00616-t26_1-p1

75. 1-octadecanoyl-sn-glycerol 3-phosphate O-acyltransferase ((9Z)-C18:1) (CoA substrate)
   1-octadecanoyl-sn-glycerol 3-phosphate + (9Z)-octadecenoyl-coa => CoA + 1-octadecanoyl,2-(9Z)-octadecenoyl-sn-glycerol 3-phosphate  (cytosol)
   Genes: NEQG_00363-t26_1-p1

76. Phospholipid: diacylglycerol acyltransferase (18:1(9Z))
   1,2-Diacyl-sn-glycerol (1-hexadecanoyl,2-(11Z)-octadecenoyl, 16:0/18:1(11Z)) + 1-octadecanoyl,2-(9Z)-octadecenoyl-sn-glycerol 3-phosphate => 1-octadecanoyl-sn-glycerol 3-phosphate + Triacylglycerol (16:0/18:1(11Z)/18:1(9Z))  (cytosol)
   Genes: NEQG_00900-t26_1-p1

77. Phospholipid: diacylglycerol acyltransferase (18:1(9Z))
   1,2-Diacyl-sn-glycerol (1-(9Z)-octadecenoyl,2-(11Z)-octadecenoyl, 18:1(9Z)/18:1(11Z)) + 1-octadecanoyl,2-(9Z)-octadecenoyl-sn-glycerol 3-phosphate => 1-octadecanoyl-sn-glycerol 3-phosphate + Triacylglycerol (18:1(9Z)/18:1(11Z)/18:1(9Z))  (cytosol)
   Genes: NEQG_00900-t26_1-p1

78. Phospholipid: diacylglycerol acyltransferase (18:1(9Z))
   1,2-Diacyl-sn-glycerol (1,2-di-(9Z)-octadecenoyl, 18:1(9Z)/18:1(9Z)) + 1-octadecanoyl,2-(9Z)-octadecenoyl-sn-glycerol 3-phosphate => 1-octadecanoyl-sn-glycerol 3-phosphate + Triacylglycerol (18:1(9Z)/18:1(9Z)/18:1(9Z))  (cytosol)
   Genes: NEQG_00900-t26_1-p1

79. Phospholipid: diacylglycerol acyltransferase (18:1(9Z))
   1,2-Diacyl-sn-glycerol (1-octadecanoyl,2-(9Z)-octadecenoyl, 18:0/18:1(9Z)) + 1-octadecanoyl,2-(9Z)-octadecenoyl-sn-glycerol 3-phosphate => 1-octadecanoyl-sn-glycerol 3-phosphate + Triacylglycerol (18:0/18:1(9Z)/18:1(9Z))  (cytosol)
   Genes: NEQG_00900-t26_1-p1

80. Phospholipid: diacylglycerol acyltransferase (18:1(9Z))
   1,2-Diacyl-sn-glycerol (1-hexadecanoyl,2-(9Z)-octadecenoyl, 16:0/18:1(9Z)) + 1-octadecanoyl,2-(9Z)-octadecenoyl-sn-glycerol 3-phosphate => 1-octadecanoyl-sn-glycerol 3-phosphate + Triacylglycerol (16:0/18:1(9Z)/18:1(9Z))  (cytosol)
   Genes: NEQG_00900-t26_1-p1

81. Phospholipid: diacylglycerol acyltransferase (18:1(9Z))
   1,2-Diacyl-sn-glycerol (1,2-di-(11Z)-octadecenoyl, 18:1(11Z)/18:1(11Z)) + 1-octadecanoyl,2-(9Z)-octadecenoyl-sn-glycerol 3-phosphate => 1-octadecanoyl-sn-glycerol 3-phosphate + Triacylglycerol (18:1(11Z)/18:1(11Z)/18:1(9Z))  (cytosol)
   Genes: NEQG_00900-t26_1-p1

82. Phospholipid: diacylglycerol acyltransferase (18:1(9Z))
   1,2-Diacyl-sn-glycerol (1-(11Z)-octadecenoyl,2-(9Z)-octadecenoyl, 18:1(11Z)/18:1(9Z)) + 1-octadecanoyl,2-(9Z)-octadecenoyl-sn-glycerol 3-phosphate => 1-octadecanoyl-sn-glycerol 3-phosphate + Triacylglycerol (18:1(11Z)/18:1(9Z)/18:1(9Z))  (cytosol)
   Genes: NEQG_00900-t26_1-p1

83. Delta5 desaturase (18:1(11Z)/18:3(5Z,9Z,12Z)) (PE)
   2 NADH + O2 + Phosphatidylethanolamine (18:1(11Z)/18:2(9Z,12Z)) => 2 H2O + 2 NAD+ + Phosphatidylethanolamine (18:1(11Z)/18:3(5Z,9Z,12Z))  (cytosol)
   Genes: NEQG_00397-t26_1-p1

84. Triglycerol synthesis
   0.01 1 2 Diacylglycerol yeast specific + 0.02 Decanoyl-CoA (n-C10:0CoA) + 0.06 Dodecanoyl-CoA (n-C12:0CoA) + 0.17 Hexadecenoyl-CoA (n-C16:1CoA) + 0.09 Octadecynoyl CoA n C182CoA + 0.24 Octadecenoyl-CoA (n-C18:1CoA) + 0.27 Palmitoyl-CoA (n-C16:0CoA) + 0.05 Stearoyl-CoA (n-C18:0CoA) + 0.1 Tetradecanoyl-CoA (n-C14:0CoA) => CoA + 0.01 Triglyceride yeast specific  (cytosol)
   Genes: NEQG_01135-t26_1-p1

85. Delta5 desaturase (16:0/18:3(5Z,9Z,12Z))
   Diacylglyceryl-N,N,N-trimethylhomoserine (16:0/18:2(9Z,12Z)) + 2 NADH + O2 => Diacylglyceryl-N,N,N-trimethylhomoserine (16:0/18:3(5Z,9Z,12Z)) + 2 H2O + 2 NAD+  (cytosol)
   Genes: NEQG_00397-t26_1-p1

86. Delta5 desaturase (18:1(11Z)/18:3(5Z,9Z,12Z)) (DGTS)
   Diacylglyceryl-N,N,N-trimethylhomoserine (18:1(11Z)/18:2(9Z,12Z)) + 2 NADH + O2 => Diacylglyceryl-N,N,N-trimethylhomoserine (18:1(11Z)/18:3(5Z,9Z,12Z)) + 2 H2O + 2 NAD+  (cytosol)
   Genes: NEQG_00397-t26_1-p1

87. Long-chain acyl-CoA synthetase (18:0)
   ATP + CoA + Octadecanoate (n-C18:0) => AMP + Octadecanoyl-coa + Diphosphate  (cytosol)
   Genes: NEQG_01943-t26_1-p1

88. Glycerol-3-phosphate: acyl-coa acyltransferase (18:0)
   Glycerol 3-phosphate + Octadecanoyl-coa => 1-octadecanoyl-sn-glycerol 3-phosphate + CoA  (cytosol)
   Genes: NEQG_00616-t26_1-p1

89. Delta5 desaturase (18:0/18:3(5Z,9Z,12Z))
   2 NADH + O2 + Phosphatidylethanolamine (18:0/18:2(9Z,12Z)) => 2 H2O + 2 NAD+ + Phosphatidylethanolamine (18:0/18:3(5Z,9Z,12Z))  (cytosol)
   Genes: NEQG_00397-t26_1-p1

Subsystem: Glycerolipid metabolism